AGORA2 Escherichia coli N1: Transport, periplasmatic (part 2 of 5)
Organism: Escherichia coli N1
1144 reactions.

212. beta-glucuronidase reaction product export N-(4-Hydroxyphenyl)Propanamide (AM5), periplasmatic
   N-(4-Hydroxyphenyl)Propanamide (AM5) [cytosol] => N-(4-Hydroxyphenyl)Propanamide (AM5) [periplasm]

213. N-(4-Hydroxyphenyl)Propanamide (AM5) diffusion extracellular to periplasm
   N-(4-Hydroxyphenyl)Propanamide (AM5) [extracellular space] <=> N-(4-Hydroxyphenyl)Propanamide (AM5) [periplasm]

214. Desmethylnoralfentanil Glucuronide (AM6 Glucuronide) diffusion extracellular to periplasm
   Desmethylnoralfentanil Glucuronide (AM6 Glucuronide) [extracellular space] <=> Desmethylnoralfentanil Glucuronide (AM6 Glucuronide) [periplasm]

215. Glucuronate transport in via proton symport Desmethylnoralfentanil Glucuronide (AM6 Glucuronide), periplasmatic
   Desmethylnoralfentanil Glucuronide (AM6 Glucuronide) [periplasm] + H+ [periplasm] => Desmethylnoralfentanil Glucuronide (AM6 Glucuronide) [cytosol] + H+ [cytosol]

216. beta-glucuronidase reaction product export Desmethylnoralfentanil (AM6), periplasmatic
   Desmethylnoralfentanil (AM6) [cytosol] => Desmethylnoralfentanil (AM6) [periplasm]

217. Desmethylnoralfentanil (AM6) diffusion extracellular to periplasm
   Desmethylnoralfentanil (AM6) [extracellular space] <=> Desmethylnoralfentanil (AM6) [periplasm]

218. Carboxylamiodarone Glucuronide (M19) diffusion extracellular to periplasm
   Carboxylamiodarone Glucuronide (M19) [extracellular space] <=> Carboxylamiodarone Glucuronide (M19) [periplasm]

219. Glucuronate transport in via proton symport Carboxylamiodarone Glucuronide (M19), periplasmatic
   Carboxylamiodarone Glucuronide (M19) [periplasm] + H+ [periplasm] => Carboxylamiodarone Glucuronide (M19) [cytosol] + H+ [cytosol]

220. beta-glucuronidase reaction product export Carboxylamiodarone (M12), periplasmatic
   Carboxylamiodarone (M12) [cytosol] => Carboxylamiodarone (M12) [periplasm]

221. Carboxylamiodarone (M12) diffusion extracellular to periplasm
   Carboxylamiodarone (M12) [extracellular space] <=> Carboxylamiodarone (M12) [periplasm]

222. Amiodarone Glucuronide (M16) diffusion extracellular to periplasm
   Amiodarone Glucuronide (M16) [extracellular space] <=> Amiodarone Glucuronide (M16) [periplasm]

223. Glucuronate transport in via proton symport Amiodarone Glucuronide (M16), periplasmatic
   Amiodarone Glucuronide (M16) [periplasm] + H+ [periplasm] => Amiodarone Glucuronide (M16) [cytosol] + H+ [cytosol]

224. beta-glucuronidase reaction product export Amiodarone, periplasmatic
   Amiodarone [cytosol] => Amiodarone [periplasm]

225. Amiodarone diffusion extracellular to periplasm
   Amiodarone [extracellular space] <=> Amiodarone [periplasm]

226. Amantadine M6 Glucuronide diffusion extracellular to periplasm
   Amantadine M6 Glucuronide [extracellular space] <=> Amantadine M6 Glucuronide [periplasm]

227. Glucuronate transport in via proton symport Amantadine M6 Glucuronide, periplasmatic
   Amantadine M6 Glucuronide [periplasm] + H+ [periplasm] => Amantadine M6 Glucuronide [cytosol] + H+ [cytosol]

228. beta-glucuronidase reaction product export Oxidation Product Of M3 M6, periplasmatic
   Oxidation Product Of M3 M6 [cytosol] => Oxidation Product Of M3 M6 [periplasm]

229. Oxidation Product Of M3 M6 diffusion extracellular to periplasm
   Oxidation Product Of M3 M6 [extracellular space] <=> Oxidation Product Of M3 M6 [periplasm]

230. 4-Aminobenzoylglycine Glucuronide diffusion extracellular to periplasm
   4-Aminobenzoylglycine Glucuronide [extracellular space] <=> 4-Aminobenzoylglycine Glucuronide [periplasm]

231. Glucuronate transport in via proton symport 4-Aminobenzoylglycine Glucuronide, periplasmatic
   4-Aminobenzoylglycine Glucuronide [periplasm] + H+ [periplasm] => 4-Aminobenzoylglycine Glucuronide [cytosol] + H+ [cytosol]

232. beta-glucuronidase reaction product export 4-Aminobenzoylglycine, periplasmatic
   4-Aminobenzoylglycine [cytosol] => 4-Aminobenzoylglycine [periplasm]

233. 4-Aminobenzoylglycine diffusion extracellular to periplasm
   4-Aminobenzoylglycine [extracellular space] <=> 4-Aminobenzoylglycine [periplasm]

234. 7-Amino Nitrozepam diffusion extracellular to periplasm
   7-Amino Nitrozepam [extracellular space] <=> 7-Amino Nitrozepam [periplasm]

235. L-arabinose diffusion extracellular to periplasm
   L-arabinose [extracellular space] <=> L-arabinose [periplasm]

236. L-arabinose transport via ABC system, periplasmatic, EC 3.6.3.17
   L-arabinose [periplasm] + ATP [cytosol] + H2O [cytosol] => ADP [cytosol] + L-arabinose [cytosol] + H+ [cytosol] + phosphate [cytosol]

237. L-arabinose transport via proton symport, periplasmatic
   L-arabinose [periplasm] + H+ [periplasm] <=> L-arabinose [cytosol] + H+ [cytosol]

238. Arbutin diffusion extracellular to periplasm
   Arbutin [extracellular space] <=> Arbutin [periplasm]

239. arbutin transport via PEP:Pyr PTS, periplasmatic
   Arbutin [periplasm] + Phosphoenolpyruvate [cytosol] => Arbutin 6-phosphate [cytosol] + Pyruvate [cytosol]

240. L-arginine diffusion extracellular to periplasm
   L-arginine [extracellular space] <=> L-arginine [periplasm]

241. Y+Lat2 Utilized Transport, periplasmatic
   L-arginine [periplasm] + Ornithine [cytosol] <=> L-arginine [cytosol] + Ornithine [periplasm]

242. ornithine transport via ABC system, periplasmatic, EC 3.6.3.21
   ATP [cytosol] + H2O [cytosol] + Ornithine [periplasm] => ADP [cytosol] + H+ [cytosol] + Ornithine [cytosol] + phosphate [cytosol]

243. Ornithine diffusion extracellular to periplasm
   Ornithine [extracellular space] <=> Ornithine [periplasm]

244. L-asparagine diffusion extracellular to periplasm
   L-asparagine [extracellular space] <=> L-asparagine [periplasm]

245. L-asparagine reversible transport via proton symport, periplasmatic
   L-asparagine [periplasm] + H+ [periplasm] <=> L-asparagine [cytosol] + H+ [cytosol]

246. arsenite diffusion extracellular to periplasm
   arsenite [extracellular space] <=> arsenite [periplasm]

247. arsenite transport via diffusion, periplasmatic
   arsenite [periplasm] <=> arsenite [cytosol]

248. arsenate diffusion extracellular to periplasm
   arsenate [extracellular space] <=> arsenate [periplasm]

249. Arsenate transport via permease, periplasmatic
   arsenate [periplasm] <=> arsenate [cytosol]

250. L-aspartate diffusion extracellular to periplasm
   L-aspartate [extracellular space] <=> L-aspartate [periplasm]

251. L-aspartate transport via ABC system, periplasmatic, EC 3.6.3.21
   L-aspartate [periplasm] + ATP [cytosol] + H2O [cytosol] => ADP [cytosol] + L-aspartate [cytosol] + H+ [cytosol] + phosphate [cytosol]

252. Aspartate transport via proton symport (2 H) irreversible, periplasmatic
   L-aspartate [periplasm] + 2 H+ [periplasm] => L-aspartate [cytosol] + 2 H+ [cytosol]

253. L-asparate transport via proton symport (3 H), periplasmatic
   L-aspartate [periplasm] + 3 H+ [periplasm] => L-aspartate [cytosol] + 3 H+ [cytosol]

254. beta-glucuronidase reaction product export atorvastatin-acid, periplasmatic
   atorvastatin-acid [cytosol] => atorvastatin-acid [periplasm]

255. atorvastatin-acid diffusion extracellular to periplasm
   atorvastatin-acid [extracellular space] <=> atorvastatin-acid [periplasm]

256. atorvastatin-acyl-glucuronide / G2 diffusion extracellular to periplasm
   atorvastatin-acyl-glucuronide / G2 [extracellular space] <=> atorvastatin-acyl-glucuronide / G2 [periplasm]

257. Glucuronate transport in via proton symport atorvastatin-acyl-glucuronide / G2, periplasmatic
   atorvastatin-acyl-glucuronide / G2 [periplasm] + H+ [periplasm] => atorvastatin-acyl-glucuronide / G2 [cytosol] + H+ [cytosol]

258. atorvastatin-ether-glucuronide -G1 diffusion extracellular to periplasm
   atorvastatin-ether-glucuronide -G1 [extracellular space] <=> atorvastatin-ether-glucuronide -G1 [periplasm]

259. Glucuronate transport in via proton symport atorvastatin-ether-glucuronide -G1, periplasmatic
   atorvastatin-ether-glucuronide -G1 [periplasm] + H+ [periplasm] => atorvastatin-ether-glucuronide -G1 [cytosol] + H+ [cytosol]

260. atorvastatin-lactone-ether-glucuronide / G3 diffusion extracellular to periplasm
   atorvastatin-lactone-ether-glucuronide / G3 [extracellular space] <=> atorvastatin-lactone-ether-glucuronide / G3 [periplasm]

261. Glucuronate transport in via proton symport atorvastatin-lactone-ether-glucuronide / G3, periplasmatic
   atorvastatin-lactone-ether-glucuronide / G3 [periplasm] + H+ [periplasm] => atorvastatin-lactone-ether-glucuronide / G3 [cytosol] + H+ [cytosol]

262. beta-glucuronidase reaction product export atorvastatin-lactone, periplasmatic
   atorvastatin-lactone [cytosol] => atorvastatin-lactone [periplasm]

263. atorvastatin-lactone diffusion extracellular to periplasm
   atorvastatin-lactone [extracellular space] <=> atorvastatin-lactone [periplasm]

264. Bis-(P-Hydroxy-Phenyl)-Pyridyl-2-Methane Glucuronide diffusion extracellular to periplasm
   Bis-(P-Hydroxy-Phenyl)-Pyridyl-2-Methane Glucuronide [extracellular space] <=> Bis-(P-Hydroxy-Phenyl)-Pyridyl-2-Methane Glucuronide [periplasm]

265. Glucuronate transport in via proton symport Bis-(P-Hydroxy-Phenyl)-Pyridyl-2-Methane Glucuronide, periplasmatic
   Bis-(P-Hydroxy-Phenyl)-Pyridyl-2-Methane Glucuronide [periplasm] + H+ [periplasm] => Bis-(P-Hydroxy-Phenyl)-Pyridyl-2-Methane Glucuronide [cytosol] + H+ [cytosol]

266. beta-glucuronidase reaction product export (Bis-(P-Hydroxyphenyl)-Pyridyl-2-Methane, periplasmatic
   (Bis-(P-Hydroxyphenyl)-Pyridyl-2-Methane [cytosol] => (Bis-(P-Hydroxyphenyl)-Pyridyl-2-Methane [periplasm]

267. (Bis-(P-Hydroxyphenyl)-Pyridyl-2-Methane diffusion extracellular to periplasm
   (Bis-(P-Hydroxyphenyl)-Pyridyl-2-Methane [extracellular space] <=> (Bis-(P-Hydroxyphenyl)-Pyridyl-2-Methane [periplasm]

268. beta-glucuronidase reaction product export BILR 355, periplasmatic
   BILR 355 [cytosol] => BILR 355 [periplasm]

269. BILR 355 diffusion extracellular to periplasm
   BILR 355 [extracellular space] <=> BILR 355 [periplasm]

270. BILR M10 diffusion extracellular to periplasm
   BILR M10 [extracellular space] <=> BILR M10 [periplasm]

271. Glucuronate transport in via proton symport BILR M10, periplasmatic
   BILR M10 [periplasm] + H+ [periplasm] => BILR M10 [cytosol] + H+ [cytosol]

272. BILR M12 diffusion extracellular to periplasm
   BILR M12 [extracellular space] <=> BILR M12 [periplasm]

273. Glucuronate transport in via proton symport BILR M12, periplasmatic
   BILR M12 [periplasm] + H+ [periplasm] => BILR M12 [cytosol] + H+ [cytosol]

274. beta-glucuronidase reaction product export BILR M14, periplasmatic
   BILR M14 [cytosol] => BILR M14 [periplasm]

275. BILR M14 diffusion extracellular to periplasm
   BILR M14 [extracellular space] <=> BILR M14 [periplasm]

276. BILR M15 diffusion extracellular to periplasm
   BILR M15 [extracellular space] <=> BILR M15 [periplasm]

277. Glucuronate transport in via proton symport BILR M15, periplasmatic
   BILR M15 [periplasm] + H+ [periplasm] => BILR M15 [cytosol] + H+ [cytosol]

278. BILR M16 diffusion extracellular to periplasm
   BILR M16 [extracellular space] <=> BILR M16 [periplasm]

279. Glucuronate transport in via proton symport BILR M16, periplasmatic
   BILR M16 [periplasm] + H+ [periplasm] => BILR M16 [cytosol] + H+ [cytosol]

280. beta-glucuronidase reaction product export BILR M7, periplasmatic
   BILR M7 [cytosol] => BILR M7 [periplasm]

281. BILR M7 diffusion extracellular to periplasm
   BILR M7 [extracellular space] <=> BILR M7 [periplasm]

282. Bosentan Glucuronide diffusion extracellular to periplasm
   Bosentan Glucuronide [extracellular space] <=> Bosentan Glucuronide [periplasm]

283. Glucuronate transport in via proton symport Bosentan Glucuronide, periplasmatic
   Bosentan Glucuronide [periplasm] + H+ [periplasm] => Bosentan Glucuronide [cytosol] + H+ [cytosol]

284. beta-glucuronidase reaction product export Bosentan, periplasmatic
   Bosentan [cytosol] => Bosentan [periplasm]

285. Bosentan diffusion extracellular to periplasm
   Bosentan [extracellular space] <=> Bosentan [periplasm]

286. Biotin diffusion extracellular to periplasm
   Biotin [extracellular space] <=> Biotin [periplasm]

287. Biotin uptake via permease (reversible), periplasmatic
   Biotin [periplasm] <=> Biotin [cytosol]

288. butanesulfonate diffusion extracellular to periplasm
   butanesulfonate [extracellular space] <=> butanesulfonate [periplasm]

289. butanesulfonate transport via ABC system, periplasmatic
   ATP [cytosol] + butanesulfonate [periplasm] + H2O [cytosol] => ADP [cytosol] + butanesulfonate [cytosol] + H+ [cytosol] + phosphate [cytosol]

290. Benzamide transport via proton symport, periplasm
   Benzamide [periplasm] + H+ [periplasm] <=> Benzamide [cytosol] + H+ [cytosol]

291. Benzoic Acid Glucuronide diffusion extracellular to periplasm
   Benzoic Acid Glucuronide [extracellular space] <=> Benzoic Acid Glucuronide [periplasm]

292. Glucuronate transport in via proton symport Benzoic Acid Glucuronide, periplasmatic
   Benzoic Acid Glucuronide [periplasm] + H+ [periplasm] => Benzoic Acid Glucuronide [cytosol] + H+ [cytosol]

293. beta-glucuronidase reaction product export Benzoate, periplasmatic
   benzoate [cytosol] => benzoate [periplasm]

294. benzoate diffusion extracellular to periplasm
   benzoate [extracellular space] <=> benzoate [periplasm]

295. chenodeoxycholate diffusion extracellular to periplasm
   chenodeoxycholate [extracellular space] <=> chenodeoxycholate [periplasm]

296. Bile acid transport, chenodeoxycholate, periplasmatic
   chenodeoxycholate [periplasm] + H+ [periplasm] <=> chenodeoxycholate [cytosol] + H+ [cytosol]

297. calcium(2+) diffusion extracellular to periplasm, EC 3.6.3.8
   calcium(2+) [extracellular space] <=> calcium(2+) [periplasm]

298. Calcium transport via proton antiport, irreversible, periplasmatic
   calcium(2+) [periplasm] + H+ [cytosol] => calcium(2+) [cytosol] + H+ [periplasm]

299. S-carboxy ibuprofen glucuronide diffusion extracellular to periplasm
   S-carboxy ibuprofen glucuronide [extracellular space] <=> S-carboxy ibuprofen glucuronide [periplasm]

300. Glucuronate transport in via proton symport (in),S-carboxy ibuprofen glucuronide, periplasmatic
   S-carboxy ibuprofen glucuronide [periplasm] + H+ [periplasm] => S-carboxy ibuprofen glucuronide [cytosol] + H+ [cytosol]

301. beta-glucuronidase reaction product export,S-carboxy ibuprofen, periplasmatic
   S-carboxy ibuprofen [cytosol] => S-carboxy ibuprofen [periplasm]

302. S-carboxy ibuprofen diffusion extracellular to periplasm
   S-carboxy ibuprofen [extracellular space] <=> S-carboxy ibuprofen [periplasm]

303. Cob(I)alamin diffusion extracellular to periplasm
   Cob(I)alamin [extracellular space] <=> Cob(I)alamin [periplasm]

304. Cob(1)alamin transport via ABC system, periplasmatic, EC 3.6.3.33
   ATP [cytosol] + Cob(I)alamin [periplasm] + H2O [cytosol] => ADP [cytosol] + Cob(I)alamin [cytosol] + H+ [cytosol] + phosphate [cytosol]

305. Cobalamin secretion, periplasmatic
   Cob(I)alamin [cytosol] => Cob(I)alamin [periplasm]

306. Cob(II)alamin diffusion extracellular to periplasm
   Cob(II)alamin [extracellular space] <=> Cob(II)alamin [periplasm]

307. Cob(II)alamin transport via ABC system, periplasmatic
   ATP [cytosol] + Cob(II)alamin [periplasm] + H2O [cytosol] => ADP [cytosol] + Cob(II)alamin [cytosol] + H+ [cytosol] + phosphate [cytosol]

308. Carbamazepine Glucuronide diffusion extracellular to periplasm
   Carbamazepine Glucuronide [extracellular space] <=> Carbamazepine Glucuronide [periplasm]

309. Glucuronate transport in via proton symport Carbamazepine Glucuronide, periplasmatic
   Carbamazepine Glucuronide [periplasm] + H+ [periplasm] => Carbamazepine Glucuronide [cytosol] + H+ [cytosol]

310. beta-glucuronidase reaction product export Carbamazepine, periplasmatic
   Carbamazepine [cytosol] => Carbamazepine [periplasm]

311. Carbamazepine diffusion extracellular to periplasm
   Carbamazepine [extracellular space] <=> Carbamazepine [periplasm]

312. cadmium transport out via ABC system, periplasmatic
   ATP [cytosol] + Cadmium [cytosol] + H2O [cytosol] => ADP [cytosol] + Cadmium [periplasm] + H+ [cytosol] + phosphate [cytosol]

313. Cadmium diffusion extracellular to periplasm
   Cadmium [extracellular space] <=> Cadmium [periplasm]

314. CD6168 Glucuronide diffusion extracellular to periplasm
   CD6168 Glucuronide [extracellular space] <=> CD6168 Glucuronide [periplasm]

315. Glucuronate transport in via proton symport CD6168 Glucuronide, periplasmatic
   CD6168 Glucuronide [periplasm] + H+ [periplasm] => CD6168 Glucuronide [cytosol] + H+ [cytosol]

316. beta-glucuronidase reaction product export CD6168, periplasmatic
   CD6168 [cytosol] => CD6168 [periplasm]

317. CD6168 diffusion extracellular to periplasm
   CD6168 [extracellular space] <=> CD6168 [periplasm]

318. cellobiose diffusion extracellular to periplasm
   cellobiose [extracellular space] <=> cellobiose [periplasm]

319. cellobiose transport via PEPPyr PTS, periplasmatic
   cellobiose [periplasm] + Phosphoenolpyruvate [cytosol] => 6-Phospho-beta-D-glucosyl-(1,4)-D-glucose [cytosol] + Pyruvate [cytosol]

320. L-cysteinylglycine diffusion extracellular to periplasm
   L-cysteinylglycine [extracellular space] <=> L-cysteinylglycine [periplasm]

321. L-cysteinylglycine transport via ABC system, periplasmatic
   ATP [cytosol] + L-cysteinylglycine [periplasm] + H2O [cytosol] => ADP [cytosol] + L-cysteinylglycine [cytosol] + H+ [cytosol] + phosphate [cytosol]

322. Chloramphenicol 3-Glucuronide diffusion extracellular to periplasm
   Chloramphenicol 3-Glucuronide [extracellular space] <=> Chloramphenicol 3-Glucuronide [periplasm]

323. Glucuronate transport in via proton symport Chloramphenicol 3-Glucuronide, periplasmatic
   Chloramphenicol 3-Glucuronide [periplasm] + H+ [periplasm] => Chloramphenicol 3-Glucuronide [cytosol] + H+ [cytosol]

324. beta-glucuronidase reaction product export Chloramphenicol, periplasmatic
   Chloramphenicol [cytosol] => Chloramphenicol [periplasm]

325. Chloramphenicol diffusion extracellular to periplasm
   Chloramphenicol [extracellular space] <=> Chloramphenicol [periplasm]

326. Cholate diffusion extracellular to periplasm
   Cholate [extracellular space] <=> Cholate [periplasm]

327. Bile acid transport, cholate, periplasmatic
   Cholate [periplasm] + H+ [periplasm] <=> Cholate [cytosol] + H+ [cytosol]

328. Choline diffusion extracellular to periplasm
   Choline [extracellular space] <=> Choline [periplasm]

329. choline transport via proton symport, reversible, periplasmatic
   Choline [periplasm] + H+ [periplasm] <=> Choline [cytosol] + H+ [cytosol]

330. Citrate diffusion extracellular to periplasm
   Citrate [extracellular space] <=> Citrate [periplasm]

331. Citrate transport via succinate antiport, periplasmatic
   Citrate [periplasm] + Succinate [cytosol] <=> Citrate [cytosol] + Succinate [periplasm]

332. succinate transport via proton symport (2 H), periplasmatic
   2 H+ [periplasm] + Succinate [periplasm] => 2 H+ [cytosol] + Succinate [cytosol]

333. Succinate transport via diffusion, periplasmatic
   Succinate [cytosol] <=> Succinate [periplasm]

334. Succintate transport via proton symport (3 H), periplasmatic
   3 H+ [periplasm] + Succinate [periplasm] => 3 H+ [cytosol] + Succinate [cytosol]

335. Succinate diffusion extracellular to periplasm
   Succinate [extracellular space] <=> Succinate [periplasm]

336. Carboxycelecoxib Glucuronide diffusion extracellular to periplasm
   Carboxycelecoxib Glucuronide [extracellular space] <=> Carboxycelecoxib Glucuronide [periplasm]

337. Glucuronate transport in via proton symport Carboxycelecoxib Glucuronide, periplasmatic
   Carboxycelecoxib Glucuronide [periplasm] + H+ [periplasm] => Carboxycelecoxib Glucuronide [cytosol] + H+ [cytosol]

338. beta-glucuronidase reaction product export Carboxycelecoxib, periplasmatic
   Carboxycelecoxib [cytosol] => Carboxycelecoxib [periplasm]

339. Carboxycelecoxib diffusion extracellular to periplasm
   Carboxycelecoxib [extracellular space] <=> Carboxycelecoxib [periplasm]

340. Celecoxib Glucuronide diffusion extracellular to periplasm
   Celecoxib Glucuronide [extracellular space] <=> Celecoxib Glucuronide [periplasm]

341. Glucuronate transport in via proton symport Celecoxib Glucuronide, periplasmatic
   Celecoxib Glucuronide [periplasm] + H+ [periplasm] => Celecoxib Glucuronide [cytosol] + H+ [cytosol]

342. beta-glucuronidase reaction product export Celecoxib, periplasmatic
   Celecoxib [cytosol] => Celecoxib [periplasm]

343. Celecoxib diffusion extracellular to periplasm
   Celecoxib [extracellular space] <=> Celecoxib [periplasm]

344. beta-glucuronidase reaction product export Clopidogrel Carboxylic Acid, periplasmatic
   Clopidogrel Carboxylic Acid [cytosol] => Clopidogrel Carboxylic Acid [periplasm]

345. Clopidogrel Carboxylic Acid diffusion extracellular to periplasm
   Clopidogrel Carboxylic Acid [extracellular space] <=> Clopidogrel Carboxylic Acid [periplasm]

346. Clopidogrel Acyl-Beta-D-Glucuronide diffusion extracellular to periplasm
   Clopidogrel Acyl-Beta-D-Glucuronide [extracellular space] <=> Clopidogrel Acyl-Beta-D-Glucuronide [periplasm]

347. Glucuronate transport in via proton symport Clopidogrel Acyl-Beta-D-Glucuronide, periplasmatic
   Clopidogrel Acyl-Beta-D-Glucuronide [periplasm] + H+ [periplasm] => Clopidogrel Acyl-Beta-D-Glucuronide [cytosol] + H+ [cytosol]

348. Chloride diffusion extracellular to periplasm
   Chloride [extracellular space] <=> Chloride [periplasm]

349. Major Facilitator(MFS) TCDB:2.A.1.14.6, periplasmatic
   Chloride [periplasm] <=> Chloride [cytosol]

350. carbon dioxide diffusion extracellular to periplasm
   CO2 [extracellular space] <=> CO2 [periplasm]

351. CO2 Transporter via Diffusion, periplasmatic
   CO2 [periplasm] <=> CO2 [cytosol]

352. Co2+ diffusion extracellular to periplasm
   Co2+ [extracellular space] <=> Co2+ [periplasm]

353. cobalt transport in/out via permease (no H+), periplasmatic
   Co2+ [cytosol] <=> Co2+ [periplasm]

354. L-Carnitine diffusion extracellular to periplasm
   L-Carnitine [extracellular space] <=> L-Carnitine [periplasm]

355. Carnitine/butyrobetaine antiporter, periplasmatic
   L-Carnitine [periplasm] + gamma-butyrobetaine [cytosol] <=> L-Carnitine [cytosol] + gamma-butyrobetaine [periplasm]

356. gamma-butyrobetaine diffusion extracellular to periplasm
   gamma-butyrobetaine [extracellular space] <=> gamma-butyrobetaine [periplasm]

357. beta-glucuronidase reaction product export cerivastatin-M1, periplasmatic
   cerivastatin-M1 [cytosol] => cerivastatin-M1 [periplasm]

358. cerivastatin-M1 diffusion extracellular to periplasm
   cerivastatin-M1 [extracellular space] <=> cerivastatin-M1 [periplasm]

359. beta-glucuronidase reaction product export cerivastatin-M23, periplasmatic
   cerivastatin-M23 [cytosol] => cerivastatin-M23 [periplasm]

360. cerivastatin-M23 diffusion extracellular to periplasm
   cerivastatin-M23 [extracellular space] <=> cerivastatin-M23 [periplasm]

361. cytosine diffusion extracellular to periplasm
   cytosine [extracellular space] <=> cytosine [periplasm]

362. cytosine transport in via proton symport, periplasmatic
   cytosine [periplasm] + H+ [periplasm] => cytosine [cytosol] + H+ [cytosol]

363. crotonobetaine diffusion extracellular to periplasm
   crotonobetaine [extracellular space] <=> crotonobetaine [periplasm]

364. Crotonobetaine transport, periplasmatic
   crotonobetaine [cytosol] => crotonobetaine [periplasm]

365. Cu2+ diffusion extracellular to periplasm
   Cu2+ [extracellular space] <=> Cu2+ [periplasm]

366. Copper transport via ABC system, periplasmatic
   ATP [cytosol] + Cu2+ [periplasm] + H2O [cytosol] => ADP [cytosol] + Cu2+ [cytosol] + H+ [cytosol] + phosphate [cytosol]

367. Copper export via ATPase, periplasmatic
   ATP [cytosol] + Cu2+ [cytosol] + H2O [cytosol] => ADP [cytosol] + Cu2+ [periplasm] + H+ [cytosol] + phosphate [cytosol]

368. cerivastatin-M1-glucuronide diffusion extracellular to periplasm
   cerivastatin-M1-glucuronide [extracellular space] <=> cerivastatin-M1-glucuronide [periplasm]

369. Glucuronate transport in via proton symport cerivastatin-M1-glucuronide, periplasmatic
   cerivastatin-M1-glucuronide [periplasm] + H+ [periplasm] => cerivastatin-M1-glucuronide [cytosol] + H+ [cytosol]

370. cerivastatin-M23-glucuronide diffusion extracellular to periplasm
   cerivastatin-M23-glucuronide [extracellular space] <=> cerivastatin-M23-glucuronide [periplasm]

371. Glucuronate transport in via proton symport cerivastatin-M23-glucuronide, periplasmatic
   cerivastatin-M23-glucuronide [periplasm] + H+ [periplasm] => cerivastatin-M23-glucuronide [cytosol] + H+ [cytosol]

372. Cyanate diffusion extracellular to periplasm
   Cyanate [extracellular space] <=> Cyanate [periplasm]

373. Cyanate transport via proton symport, periplasmatic
   Cyanate [periplasm] + H+ [periplasm] => Cyanate [cytosol] + H+ [cytosol]

374. Cytidine diffusion extracellular to periplasm
   Cytidine [extracellular space] <=> Cytidine [periplasm]

375. cytidine transport in via proton symport, periplasmatic
   Cytidine [periplasm] + H+ [periplasm] => Cytidine [cytosol] + H+ [cytosol]

376. Cytidine Transport in via Sodium Symport, periplasmatic
   Cytidine [periplasm] + Sodium [periplasm] => Cytidine [cytosol] + Sodium [cytosol]

377. Clonazepam diffusion extracellular to periplasm
   Clonazepam [extracellular space] <=> Clonazepam [periplasm]

378. Deaminated Amiodarone Glucuronide (M14) diffusion extracellular to periplasm
   Deaminated Amiodarone Glucuronide (M14) [extracellular space] <=> Deaminated Amiodarone Glucuronide (M14) [periplasm]

379. Glucuronate transport in via proton symport Deaminated Amiodarone Glucuronide (M14), periplasmatic
   Deaminated Amiodarone Glucuronide (M14) [periplasm] + H+ [periplasm] => Deaminated Amiodarone Glucuronide (M14) [cytosol] + H+ [cytosol]

380. beta-glucuronidase reaction product export Deaminated Amiodarone (M5), periplasmatic
   Deaminated Amiodarone (M5) [cytosol] => Deaminated Amiodarone (M5) [periplasm]

381. Deaminated Amiodarone (M5) diffusion extracellular to periplasm
   Deaminated Amiodarone (M5) [extracellular space] <=> Deaminated Amiodarone (M5) [periplasm]

382. 2-deoxyadenosine diffusion extracellular to periplasm
   2-deoxyadenosine [extracellular space] <=> 2-deoxyadenosine [periplasm]

383. deoxyadenosine transport in via proton symport reversible, periplasmatic
   2-deoxyadenosine [periplasm] + H+ [periplasm] <=> 2-deoxyadenosine [cytosol] + H+ [cytosol]

384. Diclofenac Acyl Glucuronide diffusion extracellular to periplasm
   Diclofenac Acyl Glucuronide [extracellular space] <=> Diclofenac Acyl Glucuronide [periplasm]

385. Glucuronate transport in via proton symport Diclofenac Acyl Glucuronide, periplasmatic
   Diclofenac Acyl Glucuronide [periplasm] + H+ [periplasm] => Diclofenac Acyl Glucuronide [cytosol] + H+ [cytosol]

386. beta-glucuronidase reaction product export Diclofenac, periplasmatic
   Diclofenac [cytosol] => Diclofenac [periplasm]

387. Diclofenac diffusion extracellular to periplasm
   Diclofenac [extracellular space] <=> Diclofenac [periplasm]

388. deoxycholic acid diffusion extracellular to periplasm
   deoxycholic acid [extracellular space] <=> deoxycholic acid [periplasm]

389. Deoxycytidine diffusion extracellular to periplasm
   Deoxycytidine [extracellular space] <=> Deoxycytidine [periplasm]

390. deoxycytidine transport in via proton symport reversible, periplasmatic
   Deoxycytidine [periplasm] + H+ [periplasm] <=> Deoxycytidine [cytosol] + H+ [cytosol]

391. Di-N-Desethylamiodarone Glucuronide Conjugate (DDEA_Glc)  diffusion extracellular to periplasm
   Di-N-Desethylamiodarone Glucuronide Conjugate (DDEA_Glc) [extracellular space] <=> Di-N-Desethylamiodarone Glucuronide Conjugate (DDEA_Glc) [periplasm]

392. Glucuronate transport in via proton symport Di-N-Desethylamiodarone Glucuronide Conjugate (DDEA_Glc), periplasmatic
   Di-N-Desethylamiodarone Glucuronide Conjugate (DDEA_Glc) [periplasm] + H+ [periplasm] => Di-N-Desethylamiodarone Glucuronide Conjugate (DDEA_Glc) [cytosol] + H+ [cytosol]

393. beta-glucuronidase reaction product export Di-N-Desethylamiodarone (DDEA), periplasmatic
   Di-N-Desethylamiodarone (DDEA) [cytosol] => Di-N-Desethylamiodarone (DDEA) [periplasm]

394. Di-N-Desethylamiodarone (DDEA)  diffusion extracellular to periplasm
   Di-N-Desethylamiodarone (DDEA) [extracellular space] <=> Di-N-Desethylamiodarone (DDEA) [periplasm]

395. Desmethylastemozole Glucuronide diffusion extracellular to periplasm
   Desmethylastemozole Glucuronide [extracellular space] <=> Desmethylastemozole Glucuronide [periplasm]

396. Glucuronate transport in via proton symport Desmethylastemozole Glucuronide, periplasmatic
   Desmethylastemozole Glucuronide [periplasm] + H+ [periplasm] => Desmethylastemozole Glucuronide [cytosol] + H+ [cytosol]

397. beta-glucuronidase reaction product export Desmethylastemizole, periplasmatic
   Desmethylastemizole [cytosol] => Desmethylastemizole [periplasm]

398. Desmethylastemizole diffusion extracellular to periplasm
   Desmethylastemizole [extracellular space] <=> Desmethylastemizole [periplasm]

399. Gemcitabine diffusion extracellular to periplasm
   Gemcitabine [extracellular space] <=> Gemcitabine [periplasm]

400. Cytidine Deaminase (Gemcitabine), periplasmatic
   Gemcitabine + H2O + H+ => 2,2-Difluorodeoxyuridine + Ammonium  (periplasm)

401. 2,2-Difluorodeoxyuridine diffusion extracellular to periplasm
   2,2-Difluorodeoxyuridine [extracellular space] <=> 2,2-Difluorodeoxyuridine [periplasm]

402. glycochenodeoxycholate diffusion extracellular to periplasm
   glycochenodeoxycholate [extracellular space] <=> glycochenodeoxycholate [periplasm]

403. Deoxyguanosine diffusion extracellular to periplasm
   Deoxyguanosine [extracellular space] <=> Deoxyguanosine [periplasm]

404. deoxyguanosine transport in via proton symport, periplasmatic
   Deoxyguanosine [periplasm] + H+ [periplasm] => Deoxyguanosine [cytosol] + H+ [cytosol]

405. 5,6-Dihydro-5-fluorouracil diffusion extracellular to periplasm
   5,6-Dihydro-5-fluorouracil [extracellular space] <=> 5,6-Dihydro-5-fluorouracil [periplasm]

406. 5,6-Dihydro 5-Fluoro Uracil Transport via Faciliated Diffusion, periplasmatic
   5,6-Dihydro-5-fluorouracil [periplasm] <=> 5,6-Dihydro-5-fluorouracil [cytosol]

407. 2,3-dihydroxicinnamic acid diffusion extracellular to periplasm
   2,3-dihydroxicinnamic acid [extracellular space] <=> 2,3-dihydroxicinnamic acid [periplasm]

408. 2,3-dihydroxicinnamic acid transport in via proton symport reversible, periplasmatic
   2,3-dihydroxicinnamic acid [periplasm] + H+ [periplasm] <=> 2,3-dihydroxicinnamic acid [cytosol] + H+ [cytosol]

409. 3-(2,3-Dihydroxyphenyl)propanoate diffusion extracellular to periplasm
   3-(2,3-Dihydroxyphenyl)propanoate [extracellular space] <=> 3-(2,3-Dihydroxyphenyl)propanoate [periplasm]

410. 3-(2,3-Dihydroxyphenyl)propanoate transport in via proton symport reversible, periplasmatic
   3-(2,3-Dihydroxyphenyl)propanoate [periplasm] + H+ [periplasm] <=> 3-(2,3-Dihydroxyphenyl)propanoate [cytosol] + H+ [cytosol]

411. Digoxin 16-Glucuronide diffusion extracellular to periplasm
   Digoxin 16-Glucuronide [extracellular space] <=> Digoxin 16-Glucuronide [periplasm]

412. Glucuronate transport in via proton symport Digoxin 16-Glucuronide, periplasmatic
   Digoxin 16-Glucuronide [periplasm] + H+ [periplasm] => Digoxin 16-Glucuronide [cytosol] + H+ [cytosol]

413. beta-glucuronidase reaction product export Digoxin, periplasmatic
   Digoxin [cytosol] => Digoxin [periplasm]

414. Digoxin diffusion extracellular to periplasm
   Digoxin [extracellular space] <=> Digoxin [periplasm]

415. Deoxyinosine diffusion extracellular to periplasm
   Deoxyinosine [extracellular space] <=> Deoxyinosine [periplasm]

416. deoxyinosine transport in via proton symport, periplasmatic
   Deoxyinosine [periplasm] + H+ [periplasm] => Deoxyinosine [cytosol] + H+ [cytosol]

417. Deleobuvir Glucuronide diffusion extracellular to periplasm
   Deleobuvir Glucuronide [extracellular space] <=> Deleobuvir Glucuronide [periplasm]

418. Glucuronate transport in via proton symport Deleobuvir Glucuronide, periplasmatic
   Deleobuvir Glucuronide [periplasm] + H+ [periplasm] => Deleobuvir Glucuronide [cytosol] + H+ [cytosol]

419. beta-glucuronidase reaction product export Deleobuvir, periplasmatic
   Deleobuvir [cytosol] => Deleobuvir [periplasm]

420. Deleobuvir diffusion extracellular to periplasm
   Deleobuvir [extracellular space] <=> Deleobuvir [periplasm]

421. Dimethylamine diffusion extracellular to periplasm
   Dimethylamine [extracellular space] <=> Dimethylamine [periplasm]

422. Dimethylamine transport via proton symport, reversible, periplasmatic
   Dimethylamine [periplasm] + H+ [periplasm] <=> Dimethylamine [cytosol] + H+ [cytosol]

423. Dimethyl sulfoxide diffusion extracellular to periplasm
   Dimethyl sulfoxide [extracellular space] <=> Dimethyl sulfoxide [periplasm]

424. Dimethyl sulfide diffusion extracellular to periplasm
   Dimethyl sulfide [extracellular space] <=> Dimethyl sulfide [periplasm]

425. beta-glucuronidase reaction product export 5-O-Desmethyl Donepezil, periplasmatic
   5-O-Desmethyl Donepezil [cytosol] => 5-O-Desmethyl Donepezil [periplasm]

426. 5-O-Desmethyl Donepezil diffusion extracellular to periplasm
   5-O-Desmethyl Donepezil [extracellular space] <=> 5-O-Desmethyl Donepezil [periplasm]

427. beta-glucuronidase reaction product export 6-O-Desmethyldonepezil, periplasmatic
   6-O-Desmethyldonepezil [cytosol] => 6-O-Desmethyldonepezil [periplasm]

428. 6-O-Desmethyldonepezil diffusion extracellular to periplasm
   6-O-Desmethyldonepezil [extracellular space] <=> 6-O-Desmethyldonepezil [periplasm]

429. Donepezil Metabolite M11 diffusion extracellular to periplasm
   Donepezil Metabolite M11 [extracellular space] <=> Donepezil Metabolite M11 [periplasm]

430. Glucuronate transport in via proton symport Donepezil Metabolite M11, periplasmatic
   Donepezil Metabolite M11 [periplasm] + H+ [periplasm] => Donepezil Metabolite M11 [cytosol] + H+ [cytosol]

431. Donepezil Metabolite M12 diffusion extracellular to periplasm
   Donepezil Metabolite M12 [extracellular space] <=> Donepezil Metabolite M12 [periplasm]

432. Glucuronate transport in via proton symport Donepezil Metabolite M12, periplasmatic
   Donepezil Metabolite M12 [periplasm] + H+ [periplasm] => Donepezil Metabolite M12 [cytosol] + H+ [cytosol]

433. Donepezil Metabolite M13 diffusion extracellular to periplasm
   Donepezil Metabolite M13 [extracellular space] <=> Donepezil Metabolite M13 [periplasm]

434. Glucuronate transport in via proton symport Donepezil Metabolite M13, periplasmatic
   Donepezil Metabolite M13 [periplasm] + H+ [periplasm] => Donepezil Metabolite M13 [cytosol] + H+ [cytosol]

435. Donepezil Metabolite M14 diffusion extracellular to periplasm
   Donepezil Metabolite M14 [extracellular space] <=> Donepezil Metabolite M14 [periplasm]

436. Glucuronate transport in via proton symport Donepezil Metabolite M14, periplasmatic
   Donepezil Metabolite M14 [periplasm] + H+ [periplasm] => Donepezil Metabolite M14 [cytosol] + H+ [cytosol]

437. beta-glucuronidase reaction product export Donepezil Metabolite M9, periplasmatic
   Donepezil Metabolite M9 [cytosol] => Donepezil Metabolite M9 [periplasm]

438. Donepezil Metabolite M9 diffusion extracellular to periplasm
   Donepezil Metabolite M9 [extracellular space] <=> Donepezil Metabolite M9 [periplasm]

439. Etravarine Dihydroxylated Glucuronide diffusion extracellular to periplasm
   Etravarine Dihydroxylated Glucuronide [extracellular space] <=> Etravarine Dihydroxylated Glucuronide [periplasm]

440. Glucuronate transport in via proton symport Etravarine Dihydroxylated Glucuronide, periplasmatic
   Etravarine Dihydroxylated Glucuronide [periplasm] + H+ [periplasm] => Etravarine Dihydroxylated Glucuronide [cytosol] + H+ [cytosol]

441. beta-glucuronidase reaction product export Etravarine Dihydroxylated (M4  M5  M6), periplasmatic
   Etravarine Dihydroxylated (M4, M5, M6) [cytosol] => Etravarine Dihydroxylated (M4, M5, M6) [periplasm]

442. Etravarine Dihydroxylated (M4, M5, M6) diffusion extracellular to periplasm
   Etravarine Dihydroxylated (M4, M5, M6) [extracellular space] <=> Etravarine Dihydroxylated (M4, M5, M6) [periplasm]

443. Dihydroxyvoriconazole Glucuronide diffusion extracellular to periplasm
   Dihydroxyvoriconazole Glucuronide [extracellular space] <=> Dihydroxyvoriconazole Glucuronide [periplasm]

444. Glucuronate transport in via proton symport Dihydroxyvoriconazole Glucuronide, periplasmatic
   Dihydroxyvoriconazole Glucuronide [periplasm] + H+ [periplasm] => Dihydroxyvoriconazole Glucuronide [cytosol] + H+ [cytosol]

445. beta-glucuronidase reaction product export Dihydroxyvoriconazole, periplasmatic
   Dihydroxyvoriconazole [cytosol] => Dihydroxyvoriconazole [periplasm]

446. Dihydroxyvoriconazole diffusion extracellular to periplasm
   Dihydroxyvoriconazole [extracellular space] <=> Dihydroxyvoriconazole [periplasm]

447. 2-deoxy-D-ribose diffusion extracellular to periplasm
   2-deoxy-D-ribose [extracellular space] <=> 2-deoxy-D-ribose [periplasm]

448. Deoxyribose transport via ABC system, periplasmatic
   ATP [cytosol] + 2-deoxy-D-ribose [periplasm] + H2O [cytosol] => ADP [cytosol] + 2-deoxy-D-ribose [cytosol] + H+ [cytosol] + phosphate [cytosol]